Ubiquinone and other terpenoid-quinone biosynthesis in Ligilactobacillus acidipiscis
Subsystem of Lactobacillus acidipiscis strain DSM 15353 (Tjmoutinho/Lactobacillus), a genome-scale metabolic model of Ligilactobacillus acidipiscis. It holds 9 reactions and 6 genes.
The model file names no subsystems; reactions are grouped by the subsystem or pathway that their identifiers have in BiGG, VMH, KEGG or MetaCyc, so a group may be only a fragment of its pathway.

- 2-Oxoglutarate + L-Tyrosine <-> L-Glutamate + p-hydroxyphenylpyruvate in the cytosol. L-Tyrosine:2-oxoglutarate aminotransferase (EC 2.6.1.1, 2.6.1.5, 2.6.1.57), encoded by (89059_._3_._peg_._1084 or 89059_._3_._peg_._1258 or 89059_._3_._peg_._1984) or 89059_._3_._peg_._756.
- ATP + CoA + Succinylbenzoate -> PPi + AMP + H+ + Succinylbenzoyl-CoA in the cytosol. O-Succinylbenzoate:CoA ligase (AMP-forming) (EC 6.2.1.26), encoded by 89059_._3_._peg_._1024.
- H+ + Succinylbenzoyl-CoA -> H2O + 1,4-Dihydroxy-2-naphthoyl-CoA in the cytosol. 4-(2-carboxyphenyl)-4-oxobutanoyl-CoA dehydratase (cyclizing) (EC 4.1.3.36), encoded by 89059_._3_._peg_._1025.
- S-Adenosyl-L-methionine + 2-Octaprenyl-6-methoxy-1,4-benzoquinone -> S-Adenosyl-homocysteine + H+ + 2-Octaprenyl-3-methyl-6-methoxy-1,4-benzoquinone in the cytosol. rxn03397_c (EC 2.1.1.201), no gene assigned.
- NADPH + O2 + H+ + 2-Octaprenyl-3-methyl-6-methoxy-1,4-benzoquinone -> H2O + NADP + 2-Octaprenyl-3-methyl-5-hydroxy-6-methoxy-1,4-benzoquinone in the cytosol. 2-Octaprenyl-3-methyl-6-methoxy-1,4-benzoquinone ,NADPH2:oxygen oxidoreductase (EC 1.14.13.-), no gene assigned.
- S-Adenosyl-L-methionine + 2-Octaprenyl-3-methyl-5-hydroxy-6-methoxy-1,4-benzoquinone -> S-Adenosyl-homocysteine + H+ + Ubiquinone-8 in the cytosol. 3-demethylubiquinone-9 3-o-methyltransferase (EC 2.1.1.64), no gene assigned.
- 4-Hydroxybenzoate + Farnesylfarnesylgeraniol -> PPi + H+ + 3-Octaprenyl-4-hydroxybenzoate in the cytosol. all-trans-octaprenyl-diphosphate:4-hydroxybenzoate 3-octaprenyltransferase (EC 2.5.1.-, 2.5.1.39), no gene assigned.
- H+ + 3-Octaprenyl-4-hydroxybenzoate -> CO2 + 2-Octaprenylphenol in the cytosol. 3-octaprenyl-4-hydroxybenzoate carboxy-lyase (EC 4.1.1.-), no gene assigned.
- S-Adenosyl-L-methionine + 2-Octaprenyl-6-hydroxyphenol -> S-Adenosyl-homocysteine + H+ + 2-Octaprenyl-6-methoxyphenol in the cytosol. S-adenosyl-L-methionine:3-(all-trans-octaprenyl)benzene-1,2-diol 2-O-methyltransferase (EC 2.1.1.222), no gene assigned.

Genes: 89059_._3_._peg_._1084, 89059_._3_._peg_._1258, 89059_._3_._peg_._1984, 89059_._3_._peg_._756, 89059_._3_._peg_._1025, 89059_._3_._peg_._1024